One subsystem of Path2Models BMID000000142233, a genome-scale metabolic model of Escherichia coli O150:H5 (strain SE15): 4 reactions and 3 genes.
The model assigns no subsystems; reactions are grouped by the KEGG pathway of their KEGG reaction, so a group may be only a fragment of its pathway. Arrows are two-way because the pipeline did not curate directions.

- 15(S)-HPETE(1-) + 2 glutathione <-> glutathione disulfide(2-) + H2O + 15(S)-HETE(1-) in the intracellular. Glutathione: 15-HPETE oxidoreductase (EC 1.11.1.9), encoded by ECSF_1571.
- 2 glutathione + 5(S)-HPTE <-> glutathione disulfide(2-) + H2O + 5-hydroxy-6E,8Z,11Z,14Z-icosatetraenoate in the intracellular. Glutathione: 5-HPETE oxidoreductase (EC 1.11.1.9), encoded by ECSF_1571.
- arachidonate + 1-acylglycerophosphocholine <-> a 1,2-diacyl-sn-glycero-3-phosphocholine + H2O in the intracellular. Phosphatidylcholine 2-acylhydrolase (EC 3.1.1.4), encoded by ECSF_3660.
- H(+) + an L-amino acid + leukotriene C4 <-> 5-L-glutamyl amino acid + leukotriene D4 in the intracellular. (5-Glutamyl)-peptide:amino-acid 5-glutamyltransferase (EC 2.3.2.2), encoded by ECSF_3264.

Subsystem: Arachidonic acid metabolism